# Phosphatidylethanolamine Biosynthesis PE(22:0/18:4(6Z,9Z,12Z,15Z)) (SMP0150736, PW152405)

Organism: Bos taurus
Category: Metabolite Pathway / Metabolic
Propagated by homology from SMP0015646

## Description
Phosphatidylethanolamines (PE) are a class of phospholipids that incorporate a phosphoric acid headgroup into a diacylglycerol backbone. They are the second most abundant phospholipid in eukaryotic cell membranes, and contrary to phosphatidylcholine, it is concentrated with phosphatidylserine in the cell membrane's inner leaflet. In Homo sapiens, there exist two phosphatidylethanolamine biosynthesis pathways. In the visualization, all enzymes that are dark green in colour are membrane-localized. The first pathway synthesizes phosphatidylethanolamine from ethanolamine via the Kennedy pathway. First, the cytosol-localized enzyme choline/ethanolamine kinase catalyzes the conversion of choline into phosphocholine. Second, choline-phosphate cytidylyltransferase, localized to the endoplasmic reticulum membrane, catalyzes the conversion of phosphocholine to CDP-choline. Last, choline/ethanolaminephosphotransferase catalyzes phosphatidylcholine biosynthesis from CDP-choline. It requires either magnesium or manganese ions as cofactors. Phosphatidylethanolamine is also synthesized from phosphatidylserine at the mitochondrial inner membrane by phosphatidylserine decarboxylase. Phosphatidylserine, itself, is synthesized using a base-exchange reaction with phosphatidylcholine. This reaction is catalyzed by phosphatidylserine synthase which is located in the endoplasmic reticulum membrane.

## Proteins
Ethanolamine-phosphate cytidylyltransferase (PCYT2, Q5EA75)

## Metabolites
Adenosine diphosphate; Adenosine triphosphate; Carbon dioxide; CDP-ethanolamine; Choline; Cytidine monophosphate; Cytidine triphosphate; DG(22:0/18:4(6Z,9Z,12Z,15Z)/0:0); Ethanolamine; Hydrogen Ion; L-Serine; O-Phosphoethanolamine; PC(22:0/18:4(6Z,9Z,12Z,15Z)); PE(22:0/18:4(6Z,9Z,12Z,15Z)); Phosphatidylcholine; PS(22:0/18:4(6Z,9Z,12Z,15Z)); Pyrophosphate

## Reactions among these elements
1. Ethanolamine + Adenosine triphosphate => O-Phosphoethanolamine + Adenosine diphosphate + Hydrogen Ion; catalyst: Choline/ethanolamine kinase
2. Cytidine triphosphate + O-Phosphoethanolamine => Pyrophosphate + CDP-ethanolamine; catalyst: Ethanolamine-phosphate cytidylyltransferase (PCYT2)
3. CDP-ethanolamine + DG(22:0/18:4(6Z,9Z,12Z,15Z)/0:0) => Cytidine monophosphate + PE(22:0/18:4(6Z,9Z,12Z,15Z)); catalyst: Choline/ethanolaminephosphotransferase
4. PC(22:0/18:4(6Z,9Z,12Z,15Z)) + L-Serine => Choline + PS(22:0/18:4(6Z,9Z,12Z,15Z)); catalyst: Phosphatidylserine synthase
5. PS(22:0/18:4(6Z,9Z,12Z,15Z)) => PE(22:0/18:4(6Z,9Z,12Z,15Z)) + Carbon dioxide; catalyst: Phosphatidylserine decarboxylase

## References
PMID 19393038, PMID 16305752, PMID 6859873